One subsystem of AGORA2 Enterococcus faecalis SF6375, a genome-scale metabolic model of Enterococcus faecalis SF6375, version 2.01: 11 reactions and 9 genes.

- D-Fructose 1-phosphate <-> Dihydroxyacetone phosphate + D-Glyceraldehyde in the cytosol. D-Fructose 1-Phosphate D-Glyceraldehyde-3-Phosphate-Lyase (EC 4.1.2.13), encoded by WM1_RS09245. Rhea 30854; KEGG R02568; MetaNetX MNXR99460.
- L-Rhamnulose 1-phosphate <-> Dihydroxyacetone phosphate + (S)-lactaldehyde in the cytosol. Rhamnulose-1-phosphate aldolase (EC 4.1.2.19), encoded by WM1_RS16775. MetaNetX MNXR84117.
- ATP + D-Mannose -> ADP + H+ + D-Mannose 6-phosphate in the cytosol. Hexokinase (D-Mannose:ATP) (EC 2.7.1.1, 2.7.1.7), no gene assigned. Rhea 11031; KEGG R01326; MetaNetX MNXR95795.
- D-Mannose 6-phosphate <-> D-Fructose 6-phosphate in the cytosol. Mannose-6-Phosphate Isomerase (EC 5.3.1.8), encoded by WM1_RS14655. KEGG R01819; MetaNetX MNXR101382.
- D-Mannitol 1-phosphate + NAD+ <-> D-Fructose 6-phosphate + H+ + NADH in the cytosol. mannitol-1-phosphate 5-dehydrogenase (EC 1.1.1.17), encoded by WM1_RS16880. MetaNetX MNXR83262.
- NAD+ + D-Sorbitol 6-phosphate <-> D-Fructose 6-phosphate + H+ + NADH in the cytosol. sorbitol-6-phosphate dehydrogenase (EC 1.1.1.140), encoded by WM1_RS04565. MetaNetX MNXR84172.
- D-Mannose 1-phosphate <-> D-Mannose 6-phosphate in the cytosol. Phosphomannomutase (EC 5.4.2.8), encoded by WM1_RS14100. Rhea 11143; KEGG R01818; MetaNetX MNXR101729.
- L-Rhamnose <-> L-Rhamnulose in the cytosol. L-rhamnose isomerase (EC 5.3.1.14), encoded by WM1_RS16780. MetaNetX MNXR4630.
- ATP + L-Rhamnulose -> ADP + H+ + L-Rhamnulose 1-phosphate in the cytosol. rhamnulokinase (EC 2.7.1.5), encoded by WM1_RS16785. MetaNetX MNXR4631.
- D-glucose <-> D-Fructose in the cytosol. xylose isomerase (EC 5.3.1.5), encoded by WM1_RS17400. MetaNetX MNXR93649.
- ATP + D-Fructose -> ADP + D-Fructose 6-phosphate + H+ in the cytosol. Hexokinase (D-Fructose:ATP) (EC 2.7.1.1, 2.7.1.4), no gene assigned. KEGG R00867; MetaNetX MNXR100614.

Subsystem: Fructose and mannose metabolism